# Nitrogen metabolism - Streptomyces sp. PBH53
KEGG pathway stpb00910
Organism: Streptomyces sp. PBH53 (Prokaryotes > Bacteria > Actinomycetota > Streptomyces)
Projected from a reference pathway through KEGG orthologs, so not all of it need apply to this organism.
Class: Metabolism > Energy metabolism

The biological process of the nitrogen cycle is a complex interplay among different microorganisms catalyzing different reactions, where nitrogen is found in various oxidation states ranging from +5 in nitrate to -3 in ammonia. The core nitrogen cycle involves four reduction pathways and two oxidation pathways. Nitrogen fixation is the process of reducing atmospheric molecular nitrogen to ammonia, a biologically useful reduced form incorporated into amino acids and other vital compounds. The ability of fixing atmospheric nitrogen by the nitrogenase enzyme complex is present in restricted prokaryotes (diazotrophs). The other reduction pathways are assimilatory nitrate reduction and dissimilatory nitrate reduction both for conversion to ammonia, and denitrification. Denitrification is a respiration in which nitrate or nitrite is reduced as a terminal electron acceptor under low oxygen or anoxic conditions, producing gaseous nitrogen compounds (N2, NO and N2O) to the atmosphere. The two oxidation pathways are nitrification and anaerobic ammonium oxidation (anammox). Nitrification is the oxidation of ammonia (NH3) with oxygen into nitrite followed by the oxidation of nitrite into nitrate. The first step is performed by ammonia-oxidizing microorganisms (e.g., Nitrosomonas and Nitrosococcus) and the second step by nitrite-oxidizing microorganisms (e.g., Nitrobacter). Anammox is a biochemical process of oxidizing ammonium (NH4+) into dinitrogen gas (N2) using nitrite as an electron acceptor. It occurs in the anammoxosome, a membrane bound compartment inside the cytoplasm, of anammox bacteria (e.g., Planctomycetes).

## Assimilatory nitrate reduction, nitrate => ammonia (module M00531, partly present)
1. Nitrate <=> Nitrite. Nitrite + Acceptor + H2O <=> Nitrate + Reduced acceptor (R00798, EC 1.7.99.-). Catalysed by assimilatory nitrate reductase electron transfer subunit: QR97_07740; assimilatory nitrate reductase catalytic subunit: QR97_07695.
2. Nitrite => Ammonia. Ammonia + 3 NAD+ + 2 H2O <=> Nitrite + 3 NADH + 3 H+ (R00787, EC 1.7.1.15). Catalysed by nitrite reductase (NADH) large subunit: QR97_07745; nitrite reductase (NADH) small subunit: QR97_07750.

## Further reactions
  Ammonia => L-Glutamine. ATP + L-Glutamate + Ammonia <=> ADP + Orthophosphate + L-Glutamine (R00253, EC 6.3.1.2). Catalysed by glutamine synthetase: QR97_02945, QR97_03010, QR97_03125, QR97_21510.
  L-Glutamate <=> Ammonia. L-Glutamate + NAD+ + H2O <=> 2-Oxoglutarate + Ammonia + NADH + H+ (R00243, EC 1.4.1.2, 1.4.1.3). Catalysed by glutamate dehydrogenase (NAD(P)+): QR97_19355; glutamate dehydrogenase: QR97_17230.
  L-Glutamate <=> Ammonia. L-Glutamate + NADP+ + H2O <=> 2-Oxoglutarate + Ammonia + NADPH + H+ (R00248, EC 1.4.1.13, 1.4.1.3). Catalysed by glutamate dehydrogenase (NAD(P)+): QR97_19355; glutamate synthase (NADPH) large chain: QR97_26565; glutamate synthase (NADPH) small chain: gltD (QR97_26570), gltD (QR97_27115).
  L-Glutamine => L-Glutamate. 2 L-Glutamate + NADP+ <=> L-Glutamine + 2-Oxoglutarate + NADPH + H+ (R00114, EC 1.4.1.13). Catalysed by glutamate synthase (NADPH) large chain: QR97_26565; glutamate synthase (NADPH) small chain: gltD.
  CO2 => HCO3-. HCO3- + H+ <=> CO2 + H2O (R10092, EC 4.2.1.1). Catalysed by carbonic anhydrase: QR97_16605, QR97_19995, QR97_22570, QR97_27780.
  2-Nitropropane => Nitrite. Ethylnitronate + Oxygen + Reduced FMN <=> Acetaldehyde + Nitrite + FMN + H2O (R00025, EC 1.13.12.16). Catalysed by nitronate monooxygenase: QR97_08100.
  Nitrile => Ammonia. Nitrile + 2 H2O <=> Carboxylate + Ammonia (R00540, EC 3.5.5.1). Catalysed by nitrilase: QR97_38490.

## Other genes on the map
  QR97_17400: major facilitator transporter [K02575]
